A KEGG organism pathway
Organism: Staphylococcus aureus subsp. aureus COL (MRSA) (Prokaryotes > Bacteria > Bacilli > Staphylococcus)
Genes are placed on KEGG's reference pathway by orthology. The organism may not use every step.

Genes:
  fnbA (SACOL2511): fibronectin-binding protein A [K13732]
  fnbB (SACOL2509): fibronectin binding protein B [K13733]

This pathway is Bacterial invasion of epithelial cells - Staphylococcus aureus subsp. aureus COL (MRSA).
KEGG pathway sac05100
Class: Human Diseases > Infectious disease: bacterial
